guanosinenucleotidesless thanigreater thandenovoless than/igreater thanbiosynthesis in an organism or community that the file does not name
Subsystem of PlantCoreMetabolism v2.0.0 (cropsinsilico/tissue-specific-FBA-models), a genome-scale metabolic model of an organism or community that the file does not name. It holds 9 reactions.

- H2O + 0.7 aIMP + 0.3 IMP + NAD -> 0.07 aXANTHOSINE-5-PHOSPHATE + 1.63 H+ + NADH + 0.93 XANTHOSINE-5-PHOSPHATE in the cytoplasm. IMP-DEHYDROG-RXN:NIL (EC 1.1.1.205), no gene assigned.
- L-Glutamine + 0.93 XANTHOSINE-5-PHOSPHATE + 0.07 aXANTHOSINE-5-PHOSPHATE + H2O + 0.65 ATP + 0.35 aATP -> 0.75 GMP + AMP + 1.2 H+ + 0.19 aGMP + 0.06 aGMP + 0.65 PPi + L-Glutamate + 0.35 aPPI in the cytoplasm. GMP-SYN-GLUT-RXN:GMP synthetase (glutamine-hydrolysing) (EC 6.3.5.2), no gene assigned.
- 0.75 GMP + 0.35 aATP + 0.19 aGMP + 0.78 H+ + 0.06 aGMP + 0.65 ATP -> 0.5 aGDP + 0.5 ADP + 0.5 aADP + 0.5 GDP in the cytoplasm. GUANYL-KIN-RXN:Guanylate kinase (EC 2.7.4.8), no gene assigned.
- 0.35 aATP + 0.5 aGDP + 0.5 GDP + 0.65 ATP <-> 0.35 aGTP + 0.65 GTP + 0.5 ADP + 0.5 aADP in the cytoplasm. GDPKIN-RXN:NIL (EC 2.7.4.6), no gene assigned.
- 0.1 aATP [plastid] + 1.4 H+ [cytoplasm] + 0.5 GMP [plastid] + 0.9 ATP [plastid] + 0.5 GMP [plastid] -> 0.2 aADP [plastid] + 0.2 GDP [plastid] + 0.8 ADP [plastid] + 0.8 aGDP [plastid]. GUANYL-KIN-RXN:Guanylate kinase (EC 2.7.4.8), no gene assigned.
- 0.1 aATP + 0.2 GDP + 0.9 ATP + 0.8 aGDP <-> 0.1 aGTP + 0.9 GTP + 0.2 aADP + 0.8 ADP + 0.6 H+ in the plastid. GDPKIN-RXN:NIL (EC 2.7.4.6), no gene assigned.
- Reduced thioredoxin + 0.2 GDP + 0.8 aGDP -> 0.1 dGDP + Oxidized thioredoxin + 0.5 dGDP + 0.4 dGDP + H2O + 1.1 H+ in the plastid. GDPREDUCT-RXN:NIL (EC 1.17.4.1), no gene assigned.
- 0.1 aATP + 0.9 ATP + 0.4 dGDP + 0.1 dGDP + 0.5 dGDP + 0.1 H+ -> 0.4 dGTP + 0.1 dGTP + 0.8 ADP + 0.2 aADP + 0.5 dGTP in the plastid. DGDPKIN-RXN:NIL (EC 2.7.4.6), no gene assigned.
- 0.1 aATP + 0.8 aGDP + 0.9 ATP + 0.2 GDP <-> 0.9 GTP + 0.6 H+ + 0.8 ADP + 0.2 aADP + 0.1 aGTP in the mitochondrion. GDPKIN-RXN:NIL (EC 2.7.4.6), no gene assigned.